A KEGG organism pathway
Organism: Microbacterium sp. che218 (Prokaryotes > Bacteria > Actinomycetota > Microbacterium)
Derived from the reference map by orthology, which does not show that the pathway is active here.

[Reactions]
* L-Alanine <=> D-Alanine (R00401, EC 5.1.1.1). Catalysed by alanine racemase: alr_1 (CHE218_05060), alr_2 (CHE218_14940).
* D-Alanine => D-Alanyl-D-alanine. ATP + 2 D-Alanine <=> ADP + Orthophosphate + D-Alanyl-D-alanine (R01150, EC 6.3.2.4). Catalysed by D-alanine-D-alanine ligase: CHE218_02600.
* D-Glutamine => D-Glutamate. D-Glutamine + H2O <=> D-Glutamate + Ammonia (R01579, EC 3.5.1.2). Catalysed by glutaminase: CHE218_04530; phosphoribosylformylglycinamidine synthase subunit PurQ / glutaminase: purQ (CHE218_18330).
* D-Glutamate => UDP-N-acetylmuramoyl-L-alanyl-D-glutamate. ATP + UDP-N-acetylmuramoyl-L-alanine + D-Glutamate <=> ADP + Orthophosphate + UDP-N-acetylmuramoyl-L-alanyl-D-glutamate (R02783, EC 6.3.2.9). Catalysed by UDP-N-acetylmuramoylalanine--D-glutamate ligase: murD (CHE218_08710).
* L-Glutamate <=> D-Glutamate (R00260, EC 5.1.1.3). Catalysed by glutamate racemase: murI (CHE218_01820).
* LL-2,6-Diaminoheptanedioate <=> meso-2,6-Diaminoheptanedioate (R02735, EC 5.1.1.7). Catalysed by diaminopimelate epimerase: dapF (CHE218_10030).
* meso-2,6-Diaminoheptanedioate => L-Lysine. meso-2,6-Diaminoheptanedioate <=> L-Lysine + CO2 (R00451, EC 4.1.1.20). Catalysed by diaminopimelate decarboxylase: lysA (CHE218_11340).

[Compounds on the reference map, across all species]
Pyruvate; L-Glutamate; 2-Oxoglutarate; Oxaloacetate; Glycine; L-Alanine; L-Lysine; L-Aspartate; L-Arginine; L-Glutamine; L-Serine; L-Methionine; L-Ornithine; L-Phenylalanine; Acetaldehyde; L-Cysteine; D-Alanine; Putrescine; L-Histidine; L-Proline; Phenylpyruvate; L-Threonine; D-Glutamate; D-Aspartate; 5-Aminopentanoate; 2,5-Dioxopentanoate; D-Ornithine; N-Acetyl-L-glutamate; LL-2,6-Diaminoheptanedioate; meso-2,6-Diaminoheptanedioate; UDP-N-acetylmuramoyl-L-alanyl-D-glutamate; D-Lysine; D-Serine; D-Proline; D-Arginine; D-Cysteine; D-Glutamine; D-Threonine; D-Methionine; D-Alanyl-D-alanine; 5-Amino-2-oxopentanoic acid; Hydroxyproline; 4-Methylthio-2-oxobutanoic acid; Bacitracin; Cadaverine; D-Lombricine; 5-Oxo-D-proline; D-Phenylalanine; N-Phospho-D-lombricine; 6-Amino-2-oxohexanoate; 2-Amino-4-oxopentanoic acid; cis-4-Hydroxy-D-proline; 1-Pyrroline-2-carboxylate; 5-Guanidino-2-oxopentanoate; 5-D-Glutamyl-D-glutamyl-peptide; (2R,4S)-2,4-Diaminopentanoate; O-D-Alanyl-poly(ribitol phosphate); 1-Pyrroline-4-hydroxy-2-carboxylate; D-Alanyl-alanyl-poly(glycerolphosphate); (2R,5S)-2,5-Diaminohexanoate; N-Acetyl-D-phenylalanine; 2-Amino-5-oxohexanoate; Linatine; 2-Oxo-4-hydroxy-5-aminovalerate; Pyrrole-2-carboxylate; D-Histidine; Staphylopine; (2S)-2-Amino-4-{[(1R)-1-carboxy-2-(1H-imidazol-4-yl)ethyl]amino}butanoate; N-Acetyl-D-glutamate

The pathway described above: D-Amino acid metabolism - Microbacterium sp. che218
KEGG pathway micm00470
Class: Metabolism > Metabolism of other amino acids

[Related pathways]
* Glycolysis / Gluconeogenesis; Citrate cycle (TCA cycle); Alanine, aspartate and glutamate metabolism; Glycine, serine and threonine metabolism; Cysteine and methionine metabolism; Lysine biosynthesis; Lysine degradation; Arginine and proline metabolism; Histidine metabolism; Phenylalanine metabolism; Peptidoglycan biosynthesis; Pyruvate metabolism
